KBase model GCF_000023925.1: Glycerolipid metabolism
Organism: Kytococcus sedentarius DSM 20547
3 reactions and 7 genes.
The model file names no subsystems; reactions are grouped by the subsystem or pathway that their identifiers have in BiGG, VMH, KEGG or MetaCyc, so a group may be only a fragment of its pathway.

- ATP + Glycerol <-> ADP + H+ + Glycerol-3-phosphate in the cytosol. ATP:glycerol 3-phosphotransferase (EC 2.7.1.30), encoded by KSED_RS07615. KEGG R00847.
- NAD + Glycerol <-> NADH + H+ + D-Glyceraldehyde in the cytosol. Glycerol:NAD+ oxidoreductase (EC 1.1.1.-, 1.1.1.1, 1.1.1.21), encoded by KSED_RS03745 and KSED_RS11035 and KSED_RS12505. KEGG R01036.
- H2O + NAD + D-Glyceraldehyde -> NADH + 2 H+ + Glycerate in the cytosol. D-Glyceraldehyde:NAD+ oxidoreductase (EC 1.2.1.3), encoded by KSED_RS07255 and KSED_RS12190 and KSED_RS04980. KEGG R01752.